Biosynthesis of various plant secondary metabolites - Sphingopyxis sp. MG
KEGG pathway spho00999
Organism: Sphingopyxis sp. MG (Prokaryotes > Bacteria > Alphaproteobacteria > Sphingopyxis)
Genes are placed on KEGG's reference pathway by orthology. The organism may not use every step.
Class: Metabolism > Biosynthesis of other secondary metabolites

Reactions
- L-Methionine => S-Adenosyl-L-methionine. Orthophosphate + Diphosphate + S-Adenosyl-L-methionine <=> ATP + L-Methionine + H2O (R00177, EC 2.5.1.6). Catalysed by S-adenosylmethionine synthetase: C3E99_12360.
- cis-beta-D-Glucosyl-2-hydroxycinnamate => cis-2-Hydroxycinnamate. cis-beta-D-Glucosyl-2-hydroxycinnamate + H2O <=> cis-2-Hydroxycinnamate + D-Glucose (R04998, EC 3.2.1.21). Catalysed by beta-glucosidase: C3E99_04510; beta-glucosidase: C3E99_16470.
- 3-Dehydroshikimate => 3,5-Dehydroshikimate. 3-Dehydroshikimate + NADP+ <=> 3,5-Dehydroshikimate + NADPH + H+ (R12885, EC 1.1.1.25). Catalysed by shikimate dehydrogenase: aroE (C3E99_17845).
